One subsystem of blankName (saracardoso/Metabolic_Models), a genome-scale metabolic model of Homo sapiens: 40 reactions and 25 genes.

1. MAR00859, EC 2.4.1.206
   LacCer pool + UDP-N-acetylglucosamine → H+ + lc3Cer + UDP  (cytosol)
   Genes: B3GNT5

2. MAR00860, EC 2.4.1.86
   lc3Cer + UDP-galactose → H+ + lc4Cer + UDP  (cytosol)
   Genes: B3GALT2 or B3GALT1 or B3GALT5 Closed in the default model.

3. MAR00864, EC 2.4.1.69
   GDP-L-fucose + lc4Cer → GDP + H+ + IV2Fuc-Lc4Cer  (cytosol)
   Genes: FUT1 or FUT2 Closed in the default model.

4. MAR00867, EC 2.4.1.40
   IV2Fuc-Lc4Cer + UDP-N-acetyl-D-galactosamine → H+ + type I A glycolipid + UDP  (cytosol)
   Genes: ABO Closed in the default model.

5. MAR00870, EC 2.4.1.65
   GDP-L-fucose + type I A glycolipid → fucacgalfucgalacglcgalgluside heparan sulfate + GDP + H+  (cytosol)
   Genes: FUT5 or FUT6 or FUT3 Closed in the default model.

6. MAR00868, EC 2.4.1.37
   IV2Fuc-Lc4Cer + UDP-galactose → H+ + type I B glycolipid + UDP  (cytosol)
   Genes: ABO Closed in the default model.

7. MAR00865, EC 2.4.1.87
   lc4Cer + UDP-galactose → G00038 + H+ + UDP  (cytosol)
   Genes: GBGT1 Closed in the default model.

8. MAR00866, EC 2.4.1.69
   G00038 + GDP-L-fucose → GDP + H+ + type I B glycolipid  (cytosol)
   Genes: FUT1 or FUT2 Closed in the default model.

9. MAR00875, EC 2.4.1.-
   lc3Cer + UDP-galactose → H+ + paragloboside + UDP  (cytosol)
   Genes: B4GALT1 or B4GALT2 or B4GALT4 or B4GALT3

10. MAR00876, EC 2.4.99.10
   CMP-N-acetylneuraminate + paragloboside → CMP + H+ + sialyl-3-paragloboside  (cytosol)
   Genes: ST3GAL6

11. MAR00877, EC 2.4.99.8
   CMP-N-acetylneuraminate + sialyl-3-paragloboside → 3,8-LD1 + CMP + H+  (cytosol)
   Genes: ST8SIA1 Closed in the default model.

12. MAR00878, EC 2.4.1.152, 2.4.1.-
   GDP-L-fucose + sialyl-3-paragloboside → GDP + H+ + IV3NeuAc,III3Fuc-nLc4Cer  (cytosol)
   Genes: FUT9 or FUT7 or FUT4

13. MAR00883, EC 2.4.1.69
   GDP-L-fucose + paragloboside → GDP + H+ + IV2Fuc-nLc4Cer  (cytosol)
   Genes: FUT1 or FUT2 Closed in the default model.

14. MAR00884, EC 2.4.1.40
   IV2Fuc-nLc4Cer + UDP-N-acetyl-D-galactosamine → H+ + type II A antigen + UDP  (cytosol)
   Genes: ABO Closed in the default model.

15. MAR00885, EC 2.4.1.-
   type II A antigen + UDP-galactose → G00057 + H+ + UDP  (cytosol) Closed in the default model.

16. MAR00886, EC 2.4.1.69
   G00057 + GDP-L-fucose → GDP + H+ + type III H glycolipid  (cytosol)
   Genes: FUT1 or FUT2 Closed in the default model.

17. MAR00887, EC 2.4.1.40
   type III H glycolipid + UDP-N-acetyl-D-galactosamine → H+ + type III A glycolipid + UDP  (cytosol)
   Genes: ABO Closed in the default model.

18. MAR00889, EC 2.4.1.149, 2.4.1.-
   paragloboside + UDP-N-acetylglucosamine → H+ + nLc5Cer + UDP  (cytosol)
   Genes: B3GNT2 or B4GAT1 or B3GNT4 or B3GNT3

19. MAR00890, EC 2.4.1.-
   nLc5Cer + UDP-galactose → H+ + nLc6Cer + UDP  (cytosol)
   Genes: B4GALT1 or B4GALT2 or B4GALT4 or B4GALT3

20. MAR00891, EC 2.4.1.149, 2.4.1.-
   nLc6Cer + UDP-N-acetylglucosamine → H+ + nLc7Cer + UDP  (cytosol)
   Genes: B3GNT2 or B4GAT1 or B3GNT4 or B3GNT3 Closed in the default model.

21. MAR00892, EC 2.4.1.-
   nLc7Cer + UDP-galactose → H+ + nLc8Cer + UDP  (cytosol)
   Genes: B3GNT3 Closed in the default model.

22. MAR00893, EC 2.4.1.152, 2.4.1.65, 2.4.1.-
   GDP-L-fucose + nLc8Cer → G00084 + GDP + H+  (cytosol)
   Genes: FUT5 or FUT6 or FUT3 or FUT9 or FUT4 Closed in the default model.

23. MAR00894, EC 2.4.1.152, 2.4.1.65, 2.4.1.-
   G00084 + GDP-L-fucose → G00085 + GDP + H+  (cytosol)
   Genes: FUT5 or FUT6 or FUT3 or FUT9 or FUT4 Closed in the default model.

24. MAR00895, EC 2.4.1.152, 2.4.1.65, 2.4.1.-
   G00085 + GDP-L-fucose → G00086 + GDP + H+  (cytosol)
   Genes: FUT5 or FUT6 or FUT3 or FUT9 or FUT4 Closed in the default model.

25. MAR00898, EC 2.4.1.69
   GDP-L-fucose + nLc6Cer → GDP + H+ + VI2Fuc-nLc6  (cytosol)
   Genes: FUT1 or FUT2 Closed in the default model.

26. MAR00899, EC 2.4.1.152, 2.4.1.65, 2.4.1.-
   GDP-L-fucose + VI2Fuc-nLc6 → G00081 + GDP + H+  (cytosol)
   Genes: FUT5 or FUT6 or FUT3 or FUT9 or FUT4 Closed in the default model.

27. MAR00900, EC 2.4.1.152, 2.4.1.65, 2.4.1.-
   G00081 + GDP-L-fucose → G00082 + GDP + H+  (cytosol)
   Genes: FUT5 or FUT6 or FUT3 or FUT9 or FUT4 Closed in the default model.

28. MAR00901, EC 2.4.1.37
   UDP-galactose + VI2Fuc-nLc6 → G00083 + H+ + UDP  (cytosol)
   Genes: ABO Closed in the default model.

29. MAR00902, EC 2.4.1.40
   UDP-N-acetyl-D-galactosamine + VI2Fuc-nLc6 → G00072 + H+ + UDP  (cytosol)
   Genes: ABO Closed in the default model.

30. MAR00903, EC 2.4.1.-
   G00072 + UDP-galactose → G00073 + H+ + UDP  (cytosol) Closed in the default model.

31. MAR00904, EC 2.4.1.69
   G00073 + GDP-L-fucose → G00074 + GDP + H+  (cytosol)
   Genes: FUT1 or FUT2 Closed in the default model.

32. MAR00905, EC 2.4.1.40
   G00074 + UDP-N-acetyl-D-galactosamine → H+ + type IIIAb + UDP  (cytosol)
   Genes: ABO Closed in the default model.

33. MAR00906, EC 2.4.1.150
   nLc6Cer + UDP-N-acetylglucosamine → G00077 + H+ + UDP  (cytosol)
   Genes: GCNT2 Closed in the default model.

34. MAR00907, EC 2.4.1.-
   G00077 + UDP-galactose → H+ + iso-nLc8Cer + UDP  (cytosol) Closed in the default model.

35. MAR00908, EC 2.4.1.69
   GDP-L-fucose + iso-nLc8Cer → GDP + H+ + monofucosyllactoisooctaosylceramide  (cytosol)
   Genes: FUT1 or FUT2 Closed in the default model.

36. MAR00909, EC 2.4.1.69
   GDP-L-fucose + monofucosyllactoisooctaosylceramide → G00079 + GDP + H+  (cytosol)
   Genes: FUT1 or FUT2 Closed in the default model.

37. MAR00910, EC 2.4.99.10
   CMP-N-acetylneuraminate + nLc6Cer → CMP + H+ + VI3NeuAc-nLc6Cer  (cytosol)
   Genes: ST3GAL6 Closed in the default model.

38. MAR00911, EC 2.4.1.152, 2.4.1.65, 2.4.1.-
   GDP-L-fucose + nLc6Cer → GDP + H+ + III3Fuc-nLc6Cer  (cytosol)
   Genes: FUT5 or FUT6 or FUT3 or FUT9 or FUT4

39. MAR00873, EC 2.4.1.65
   G00040 + GDP + H+ → GDP-L-fucose + type I B glycolipid  (cytosol)
   Genes: FUT5 or FUT6 or FUT3 Closed in the default model.

40. MAR00912, EC 2.4.1.23
   sphingosine + UDP-galactose → H+ + psychosine + UDP  (cytosol) Closed in the default model.

Subsystem: Glycosphingolipid biosynthesis-lacto and neolacto series